One subsystem of Results_151006_Aerobic_0.25_iMM904_NADcorrected_1127_FTHFLm_Rintala_Aerobic (tlawrence3/Tasmanian-Devil), a genome-scale metabolic model of Saccharomyces cerevisiae S288C: 7 reactions.
The model file names no subsystems; reactions are grouped by the subsystem or pathway that their identifiers have in BiGG, VMH, KEGG or MetaCyc, so a group may be only a fragment of its pathway.

reaction | equation | compartment | EC | gene rule | PMID
R R  butanediol transport | R R 2 3 Butanediol [cytosol] <-> R R 2 3 Butanediol [extracellular space] | several | - | - | -
Fumarate reversible transport via symport | Fumarate [extracellular space] + H [extracellular space] <-> Fumarate [cytosol] + H [cytosol] | several | - | - | -
Indoleacetaldehyde transport  extracellular | Indole 3 acetaldehyde [cytosol] <-> Indole 3 acetaldehyde [extracellular space] | several | - | - | -
Inosine transport in via proton symport | H [extracellular space] + Inosine [extracellular space] -> H [cytosol] + Inosine [cytosol] | several | - | - | -
L malate reversible transport via proton symport | H [extracellular space] + L_Malate [extracellular space] <-> H [cytosol] + L_Malate [cytosol] | several | - | - | -
Riboflavin transport in via proton symport | H [extracellular space] + Riboflavin [extracellular space] -> H [cytosol] + Riboflavin [cytosol] | several | - | - | -
Thymidine transport in via proton symport | H [extracellular space] + Thymidine [extracellular space] -> H [cytosol] + Thymidine [cytosol] | several | - | - | -

Subsystem: Transport